Cardiolipin Biosynthesis CL(8:0/11:0/12:0/13:0) (SMP0306845)

Organism: Mus musculus
Category: Metabolite Pathway / Metabolic

Description:
Cardiolipin (CL) is an important component of the inner mitochondrial membrane where it constitutes about 20% of the total lipid composition. It is essential for the optimal function of numerous enzymes that are involved in mitochondrial energy metabolism (Wikipedia). Cardiolipin biosynthesis occurs mainly in the mitochondria, but there also exists an alternative synthesis route for CDP-diacylglycerol that takes place in the endoplasmic reticulum. This second route may supplement this pathway. All membrane-localized enzymes are coloured dark green in the image. First, dihydroxyacetone phosphate (or glycerone phosphate) from glycolysis is used by the cytosolic enzyme glycerol-3-phosphate dehydrogenase [NAD(+)] to synthesize sn-glycerol 3-phosphate. Second, the mitochondrial outer membrane enzyme glycerol-3-phosphate acyltransferase esterifies an acyl-group to the sn-1 position of sn-glycerol 3-phosphate to form 1-acyl-sn-glycerol 3-phosphate (lysophosphatidic acid or LPA). Third, the enzyme 1-acyl-sn-glycerol-3-phosphate acyltransferase converts LPA into phosphatidic acid (PA or 1,2-diacyl-sn-glycerol 3-phosphate) by esterifying an acyl-group to the sn-2 position of the glycerol backbone. PA is then transferred to the inner mitochondrial membrane to continue cardiolipin synthesis. Fourth, magnesium-dependent phosphatidate cytidylyltransferase catalyzes the conversion of PA into CDP-diacylglycerol. Fifth, CDP-diacylglycerol--glycerol-3-phosphate 3-phosphatidyltransferase synthesizes phosphatidylglycerophosphate (PGP). Sixth, phosphatidylglycerophosphatase and protein-tyrosine phosphatase dephosphorylates PGP to form phosphatidylglycerol (PG). Last, cardiolipin synthase catalyzes the synthesis of cardiolipin by transferring a phosphatidyl group from a second CDP-diacylglycerol to PG. It requires a divalent metal cation cofactor.

Proteins:
Glycerol-3-phosphate dehydrogenase [NAD(+)], cytoplasmic (Gpd1, P13707); Glycerol-3-phosphate dehydrogenase [NAD(+)], cytoplasmic (Gpd1, Q5DTS5); 1-Acyl-sn-glycerol-3-phosphate acyltransferase epsilon (Agpat5, Q9D1E8); 1-acyl-sn-glycerol-3-phosphate acyltransferase epsilon (Agpat5, Q8CGN6); Phosphatidate cytidylyltransferase 2 (Cds2, Q99L43); Phosphatidate cytidylyltransferase 2 (Cds2, Q6NSU1); CDP-diacylglycerol--glycerol-3-phosphate 3-phosphatidyltransferase, mitochondrial (Pgs1, Q8BHF7); CDP-diacylglycerol--glycerol-3-phosphate 3-phosphatidyltransferase, mitochondrial (Pgs1, Q8R4R7); Phosphatidylglycerophosphatase and protein-tyrosine phosphatase 1 (Ptpmt1, Q66GT5); Phosphatidylglycerophosphatase and protein-tyrosine phosphatase 1 (Ptpmt1, Q9D622); Glycerol-3-phosphate acyltransferase; Cardiolipin synthase

Genes in the diagram:
Gpam, Crls1

Metabolites:
Coenzyme A; Cytidine monophosphate; Cytidine triphosphate; Dihydroxyacetone phosphate; Glycerol 3-phosphate; Hydrogen Ion; LysoPA(8:0/0:0); NAD; NADH; Octanoyl-CoA; PG(16:0/16:0); Phosphate; Pyrophosphate; Undecanoyl-CoA; Water

Reactions among these elements:
1. Dihydroxyacetone phosphate + NADH => Glycerol 3-phosphate + NAD; catalyst: Glycerol-3-phosphate dehydrogenase [NAD(+)], cytoplasmic (Gpd1)
2. Octanoyl-CoA + Glycerol 3-phosphate => Coenzyme A + LysoPA(8:0/0:0); catalyst: Glycerol-3-phosphate acyltransferase (Gpam)

References:
PMID 3027100, PMID 3755721, PMID 3015943, PMID 1721057, PMID 16682971, PMID 16141072